Pathway: Biosynthesis of cofactors - Acinetobacter baylyi
KEGG pathway aci01240
Organism: Acinetobacter baylyi (Prokaryotes > Bacteria > other Gammaproteobacteria > Acinetobacter)
Derived from the reference map by orthology, which does not show that the pathway is active here.
Class: Pathway map

## Heme biosynthesis, plants and bacteria, glutamate => heme (module M00121, complete in this genome)
1. L-Glutamate => L-Glutamyl-tRNA(Glu). tRNA(Glu) + L-Glutamate + ATP <=> L-Glutamyl-tRNA(Glu) + Diphosphate + AMP (R05578, EC 6.1.1.17). Catalysed by glutamyl-tRNA synthetase: gltX (ACIAD3371).
2. L-Glutamyl-tRNA(Glu) => (S)-4-Amino-5-oxopentanoate. L-Glutamyl-tRNA(Glu) + NADPH + H+ <=> (S)-4-Amino-5-oxopentanoate + tRNA(Glu) + NADP+ (R04109, EC 1.2.1.70). Catalysed by glutamyl-tRNA reductase: hemA (ACIAD2900).
3. (S)-4-Amino-5-oxopentanoate => 5-Aminolevulinate. 5-Aminolevulinate <=> (S)-4-Amino-5-oxopentanoate (R02272, EC 5.4.3.8). Catalysed by glutamate-1-semialdehyde 2,1-aminomutase: hemL (ACIAD1201).
4. 5-Aminolevulinate => Porphobilinogen. 2 5-Aminolevulinate <=> Porphobilinogen + 2 H2O (R00036, EC 4.2.1.24). Catalysed by porphobilinogen synthase: hemB (ACIAD0923).
5. Porphobilinogen => Hydroxymethylbilane. 4 Porphobilinogen + H2O <=> Hydroxymethylbilane + 4 Ammonia (R00084, EC 2.5.1.61). Catalysed by hydroxymethylbilane synthase: hemC (ACIAD0286).
6. Hydroxymethylbilane => Uroporphyrinogen III. Hydroxymethylbilane <=> Uroporphyrinogen III + H2O (R03165, EC 4.2.1.75). Catalysed by uroporphyrinogen-III synthase: hemD (ACIAD0287).
7. Uroporphyrinogen III => Coproporphyrinogen III. Uroporphyrinogen III <=> Coproporphyrinogen III + 4 CO2 (R03197, EC 4.1.1.37). Catalysed by uroporphyrinogen decarboxylase: hemE (ACIAD2474).
8. Coproporphyrinogen III => Protoporphyrinogen IX. Coproporphyrinogen III + Oxygen <=> Protoporphyrinogen IX + 2 CO2 + 2 H2O (R03220, EC 1.3.3.3). Catalysed by coproporphyrinogen III oxidase: hemF (ACIAD3250).
9. Protoporphyrinogen IX => Protoporphyrin. Protoporphyrinogen IX + 3 Acceptor <=> Protoporphyrin + 3 Reduced acceptor (R12605, EC 1.3.99.-). Catalysed by protoporphyrinogen IX oxidase: ACIAD0878.
10. Protoporphyrin => Heme. Protoporphyrin + Fe2+ <=> Heme + 2 H+ (R00310, EC 4.98.1.1). Catalysed by protoporphyrin/coproporphyrin ferrochelatase: hemH (ACIAD3255).

## Pimeloyl-ACP biosynthesis, BioC-BioH pathway, malonyl-ACP => pimeloyl-ACP (module M00572, complete in this genome)
1. Malonyl-[acyl-carrier protein] => Malonyl-[acp] methyl ester. S-Adenosyl-L-methionine + Malonyl-[acyl-carrier protein] <=> S-Adenosyl-L-homocysteine + Malonyl-[acp] methyl ester (R09543, EC 2.1.1.197). Catalysed by malonyl-CoA O-methyltransferase: ACIAD0858.
2. Malonyl-[acp] methyl ester => 3-Ketoglutaryl-[acp] methyl ester. Malonyl-[acp] methyl ester + Malonyl-[acyl-carrier protein] <=> 3-Ketoglutaryl-[acp] methyl ester + CO2 + Acyl-carrier protein (R10115, EC 2.3.1.179, 2.3.1.41). Catalysed by 3-oxoacyl-[acyl-carrier-protein] synthase I: ACIAD0580, fabB (ACIAD0879); 3-oxoacyl-[acyl-carrier-protein] synthase II: fabF (ACIAD0583).
3. 3-Ketoglutaryl-[acp] methyl ester => 3-Hydroxyglutaryl-[acp] methyl ester. 3-Ketoglutaryl-[acp] methyl ester + NADPH + H+ <=> 3-Hydroxyglutaryl-[acp] methyl ester + NADP+ (R10116, EC 1.1.1.100). Catalysed by 3-oxoacyl-[acyl-carrier protein] reductase: fabG (ACIAD0582), fabG (ACIAD0871), ACIAD1976.
4. 3-Hydroxyglutaryl-[acp] methyl ester => Enoylglutaryl-[acp] methyl ester. 3-Hydroxyglutaryl-[acp] methyl ester <=> Enoylglutaryl-[acp] methyl ester + H2O (R10117, EC 4.2.1.59). Catalysed by 3-hydroxyacyl-[acyl-carrier-protein] dehydratase: fabZ (ACIAD1381).
5. Enoylglutaryl-[acp] methyl ester => Glutaryl-[acp] methyl ester. Enoylglutaryl-[acp] methyl ester + NADPH + H+ <=> Glutaryl-[acp] methyl ester + NADP+ (R10118, EC 1.3.1.10). Catalysed by enoyl-[acyl-carrier protein] reductase I: fabI (ACIAD3116).
6. Glutaryl-[acp] methyl ester => 3-Ketopimeloyl-[acp] methyl ester. Glutaryl-[acp] methyl ester + Malonyl-[acyl-carrier protein] <=> 3-Ketopimeloyl-[acp] methyl ester + CO2 + Acyl-carrier protein (R10119, EC 2.3.1.179, 2.3.1.41). Catalysed by 3-oxoacyl-[acyl-carrier-protein] synthase I: ACIAD0580, fabB; 3-oxoacyl-[acyl-carrier-protein] synthase II: fabF.
7. 3-Ketopimeloyl-[acp] methyl ester => 3-Hydroxypimeloyl-[acp] methyl ester. 3-Ketopimeloyl-[acp] methyl ester + NADPH + H+ <=> 3-Hydroxypimeloyl-[acp] methyl ester + NADP+ (R10120, EC 1.1.1.100). Catalysed by 3-oxoacyl-[acyl-carrier protein] reductase: fabG, ACIAD1976.
8. 3-Hydroxypimeloyl-[acp] methyl ester => Enoylpimeloyl-[acp] methyl ester. 3-Hydroxypimeloyl-[acp] methyl ester <=> Enoylpimeloyl-[acp] methyl ester + H2O (R10121, EC 4.2.1.59). Catalysed by 3-hydroxyacyl-[acyl-carrier-protein] dehydratase: fabZ.
9. Enoylpimeloyl-[acp] methyl ester => Pimeloyl-[acyl-carrier protein] methyl ester. Enoylpimeloyl-[acp] methyl ester + NADPH + H+ <=> Pimeloyl-[acyl-carrier protein] methyl ester + NADP+ (R10122, EC 1.3.1.10). Catalysed by enoyl-[acyl-carrier protein] reductase I: fabI.
10. Pimeloyl-[acyl-carrier protein] methyl ester => Pimeloyl-[acyl-carrier protein]. Pimeloyl-[acyl-carrier protein] methyl ester + H2O <=> Pimeloyl-[acyl-carrier protein] + Methanol (R09725, EC 3.1.1.85). Catalysed by pimeloyl-[acyl-carrier protein] methyl ester esterase: ACIAD0855.

## Siroheme biosynthesis, glutamyl-tRNA => siroheme (module M00846, complete in this genome)
1. L-Glutamyl-tRNA(Glu) => (S)-4-Amino-5-oxopentanoate. Reaction R04109 (hemA), as in step 2 of module M00121.
2. (S)-4-Amino-5-oxopentanoate => 5-Aminolevulinate. Reaction R02272 (hemL), as in step 3 of module M00121.
3. 5-Aminolevulinate => Porphobilinogen. Reaction R00036 (hemB), as in step 4 of module M00121.
4. Porphobilinogen => Hydroxymethylbilane. Reaction R00084 (hemC), as in step 5 of module M00121.
5. Hydroxymethylbilane => Uroporphyrinogen III. Reaction R03165 (hemD), as in step 6 of module M00121.
6. Uroporphyrinogen III => Precorrin 2. 2 S-Adenosyl-L-methionine + Uroporphyrinogen III <=> 2 S-Adenosyl-L-homocysteine + Precorrin 2 (R03194, EC 2.1.1.107). Catalysed by uroporphyrin-III C-methyltransferase / precorrin-2 dehydrogenase / sirohydrochlorin ferrochelatase: cysG (ACIAD2934).
7. Precorrin 2 => Sirohydrochlorin. Precorrin 2 + NAD+ <=> Sirohydrochlorin + NADH + H+ (R03947, EC 1.3.1.76). Catalysed by uroporphyrin-III C-methyltransferase / precorrin-2 dehydrogenase / sirohydrochlorin ferrochelatase: cysG.
8. Sirohydrochlorin => Siroheme. Siroheme + 2 H+ <=> Fe2+ + Sirohydrochlorin (R02864, EC 4.99.1.4). Catalysed by uroporphyrin-III C-methyltransferase / precorrin-2 dehydrogenase / sirohydrochlorin ferrochelatase: cysG.

## Pyrimidine ribonucleotide biosynthesis, UMP => UDP/UTP,CDP/CTP (module M00052, complete in this genome)
1. UMP <=> UDP. ATP + UMP <=> ADP + UDP (R00158, EC 2.7.4.22). Catalysed by uridylate kinase: pyrH (ACIAD1372).
2. UDP <=> UTP. ATP + UDP <=> ADP + UTP (R00156, EC 2.7.4.6). Catalysed by nucleoside-diphosphate kinase: ndk (ACIAD0556).
3. UTP => CTP. ATP + UTP + Ammonia <=> ADP + Orthophosphate + CTP (R00571, EC 6.3.4.2). Catalysed by CTP synthase: pyrG (ACIAD2003). Alternatively: ATP + UTP + L-Glutamine + H2O <=> ADP + Orthophosphate + CTP + L-Glutamate (R00573, EC 6.3.4.2). Catalysed by CTP synthase: pyrG.
4. CTP <=> CDP. ATP + CDP <=> ADP + CTP (R00570, EC 2.7.4.6). Catalysed by nucleoside-diphosphate kinase: ndk.

## Coenzyme A biosynthesis, pantothenate => CoA (module M00120, complete in this genome)
1. Pantothenate => D-4'-Phosphopantothenate. ATP + Pantothenate <=> ADP + D-4'-Phosphopantothenate (R03018, EC 2.7.1.33). Catalysed by type III pantothenate kinase: coaX (ACIAD0840).
2. D-4'-Phosphopantothenate => (R)-4'-Phosphopantothenoyl-L-cysteine. CTP + D-4'-Phosphopantothenate + L-Cysteine <=> CMP + Diphosphate + (R)-4'-Phosphopantothenoyl-L-cysteine (R04231, EC 6.3.2.5). Catalysed by phosphopantothenoylcysteine decarboxylase / phosphopantothenate---cysteine ligase: dfp (ACIAD3125).
3. (R)-4'-Phosphopantothenoyl-L-cysteine => Pantetheine 4'-phosphate. (R)-4'-Phosphopantothenoyl-L-cysteine <=> Pantetheine 4'-phosphate + CO2 (R03269, EC 4.1.1.36). Catalysed by phosphopantothenoylcysteine decarboxylase / phosphopantothenate---cysteine ligase: dfp.
4. Pantetheine 4'-phosphate => Dephospho-CoA. ATP + Pantetheine 4'-phosphate <=> Diphosphate + Dephospho-CoA (R03035, EC 2.7.7.3). Catalysed by pantetheine-phosphate adenylyltransferase: coaD (ACIAD2893).
5. Dephospho-CoA => CoA. ATP + Dephospho-CoA <=> ADP + CoA (R00130, EC 2.7.1.24). Catalysed by dephospho-CoA kinase: coaE (ACIAD0359).

## Biotin biosynthesis, pimeloyl-ACP/CoA => biotin (module M00123, complete in this genome)
1. Pimeloyl-[acyl-carrier protein] => 8-Amino-7-oxononanoate. Pimeloyl-[acyl-carrier protein] + L-Alanine <=> 8-Amino-7-oxononanoate + Acyl-carrier protein + CO2 (R10124, EC 2.3.1.47). Catalysed by 8-amino-7-oxononanoate synthase: bioF (ACIAD0857).
2. New starting compound: Pimeloyl-CoA => 8-Amino-7-oxononanoate. Pimeloyl-CoA + L-Alanine <=> 8-Amino-7-oxononanoate + CoA + CO2 (R03210, EC 2.3.1.47). Catalysed by 8-amino-7-oxononanoate synthase: bioF.
3. 8-Amino-7-oxononanoate => 7,8-Diaminononanoate. S-Adenosyl-L-methionine + 8-Amino-7-oxononanoate <=> S-Adenosyl-4-methylthio-2-oxobutanoate + 7,8-Diaminononanoate (R03231, EC 2.6.1.62). Catalysed by adenosylmethionine---8-amino-7-oxononanoate aminotransferase: bioA (ACIAD0856).
4. 7,8-Diaminononanoate => Dethiobiotin. ATP + 7,8-Diaminononanoate + CO2 <=> ADP + Orthophosphate + Dethiobiotin (R03182, EC 6.3.3.3). Catalysed by dethiobiotin synthetase: bioD (ACIAD0859).
5. Dethiobiotin => Biotin. Dethiobiotin + Sulfur donor + 2 S-Adenosyl-L-methionine + 2 e- + 2 H+ <=> Biotin + 2 L-Methionine + 2 5'-Deoxyadenosine (R01078, EC 2.8.1.6). Catalysed by biotin synthase: bioB (ACIAD2045).

## Adenine ribonucleotide biosynthesis, IMP => ADP,ATP (module M00049, complete in this genome)
1. IMP => N6-(1,2-Dicarboxyethyl)-AMP. GTP + IMP + L-Aspartate <=> GDP + Orthophosphate + N6-(1,2-Dicarboxyethyl)-AMP (R01135, EC 6.3.4.4). Catalysed by adenylosuccinate synthase: purA (ACIAD1258).
2. N6-(1,2-Dicarboxyethyl)-AMP => AMP. N6-(1,2-Dicarboxyethyl)-AMP <=> Fumarate + AMP (R01083, EC 4.3.2.2). Catalysed by adenylosuccinate lyase: purB (ACIAD1219).
3. AMP => ADP. ATP + AMP <=> 2 ADP (R00127, EC 2.7.4.3). Catalysed by adenylate kinase: adk (ACIAD1105).
4. ADP => ATP. ATP + NDP <=> ADP + Nucleoside triphosphate (R00331, EC 2.7.4.6). Catalysed by nucleoside-diphosphate kinase: ndk.

## Lipoic acid biosynthesis, plants and bacteria, octanoyl-ACP => dihydrolipoyl-E2/H (module M00881, complete in this genome)
1. Octanoyl-[acp] => [Lipoyl-carrier protein E2]-N6-octanoyl-L-lysine. Octanoyl-[acp] + Lipoyl-carrier protein E2 <=> [Lipoyl-carrier protein E2]-N6-octanoyl-L-lysine + Acyl-carrier protein (R12427, EC 2.3.1.181). Catalysed by lipoyl(octanoyl) transferase: lipB (ACIAD2927).
2. [Lipoyl-carrier protein E2]-N6-octanoyl-L-lysine => Enzyme N6-(dihydrolipoyl)lysine. [Lipoyl-carrier protein E2]-N6-octanoyl-L-lysine + [Fe-S] cluster scaffold protein carrying a [4Fe-4S]2+ cluster + 2 S-Adenosyl-L-methionine + 2 Reduced [2Fe-2S] ferredoxin + 8 H+ <=> Enzyme N6-(dihydrolipoyl)lysine + [Fe-S] cluster scaffold protein + 2 Hydrogen sulfide + 4 Fe2+ + 2 L-Methionine + 2 5'-Deoxyadenosine + 2 Oxidized [2Fe-2S] ferredoxin (R12423, EC 2.8.1.8). Catalysed by lipoyl synthase: lipA (ACIAD1015), lipA (ACIAD2275).
3. From the substrate of step 1: Octanoyl-[acp] => [Glycine cleavage system H]-N6-octanoyl-L-lysine. Octanoyl-[acp] + Glycine cleavage system H <=> [Glycine cleavage system H]-N6-octanoyl-L-lysine + Acyl-carrier protein (R12428, EC 2.3.1.181). Catalysed by lipoyl(octanoyl) transferase: lipB.
4. [Glycine cleavage system H]-N6-octanoyl-L-lysine => Dihydrolipoylprotein. [Glycine cleavage system H]-N6-octanoyl-L-lysine + [Fe-S] cluster scaffold protein carrying a [4Fe-4S]2+ cluster + 2 S-Adenosyl-L-methionine + 2 Reduced [2Fe-2S] ferredoxin + 8 H+ <=> Dihydrolipoylprotein + [Fe-S] cluster scaffold protein + 2 Hydrogen sulfide + 4 Fe2+ + 2 L-Methionine + 2 5'-Deoxyadenosine + 2 Oxidized [2Fe-2S] ferredoxin (R12424, EC 2.8.1.8). Catalysed by lipoyl synthase: lipA.

## Glutathione biosynthesis, glutamate => glutathione (module M00118, complete in this genome)
1. L-Glutamate => gamma-L-Glutamyl-L-cysteine. ATP + L-Glutamate + L-Cysteine <=> ADP + Orthophosphate + gamma-L-Glutamyl-L-cysteine (R00894, EC 6.3.2.2). Catalysed by glutamate---cysteine ligase: gshA (ACIAD3549).
2. gamma-L-Glutamyl-L-cysteine => Glutathione. ATP + gamma-L-Glutamyl-L-cysteine + Glycine <=> ADP + Orthophosphate + Glutathione (R00497, EC 6.3.2.3). Catalysed by glutathione synthase: gshB (ACIAD3518).

## Riboflavin biosynthesis, plants and bacteria, GTP => riboflavin/FMN/FAD (module M00125, partly present)
1. GTP => 2,5-Diamino-6-(5-phospho-D-ribosylamino)pyrimidin-4(3H)-one. GTP + 4 H2O <=> Formate + 2,5-Diamino-6-(5-phospho-D-ribosylamino)pyrimidin-4(3H)-one + 2 Orthophosphate (R00425, EC 3.5.4.25). Catalysed by GTP cyclohydrolase II: ribA (ACIAD3249); 3,4-dihydroxy 2-butanone 4-phosphate synthase / GTP cyclohydrolase II: ribB_A (ACIAD3570).
2. 2,5-Diamino-6-(5-phospho-D-ribosylamino)pyrimidin-4(3H)-one => 5-Amino-6-(5'-phosphoribosylamino)uracil. 2,5-Diamino-6-(5-phospho-D-ribosylamino)pyrimidin-4(3H)-one + H2O <=> 5-Amino-6-(5'-phosphoribosylamino)uracil + Ammonia (R03459, EC 3.5.4.26). Catalysed by diaminohydroxyphosphoribosylaminopyrimidine deaminase / 5-amino-6-(5-phosphoribosylamino)uracil reductase: ribD (ACIAD0247).
3. 5-Amino-6-(5'-phosphoribosylamino)uracil => 5-Amino-6-(5'-phospho-D-ribitylamino)uracil. 5-Amino-6-(5'-phospho-D-ribitylamino)uracil + NADP+ <=> 5-Amino-6-(5'-phosphoribosylamino)uracil + NADPH + H+ (R03458, EC 1.1.1.193). Catalysed by diaminohydroxyphosphoribosylaminopyrimidine deaminase / 5-amino-6-(5-phosphoribosylamino)uracil reductase: ribD.
4. 5-Amino-6-(5'-phospho-D-ribitylamino)uracil => 5-Amino-6-(1-D-ribitylamino)uracil. Reaction R07280. No gene is listed for this step.
5. New starting compound: D-Ribulose 5-phosphate => L-3,4-Dihydroxybutan-2-one 4-phosphate. D-Ribulose 5-phosphate <=> L-3,4-Dihydroxybutan-2-one 4-phosphate + Formate (R07281, EC 4.1.99.12). Catalysed by 3,4-dihydroxy 2-butanone 4-phosphate synthase: ribB (ACIAD2913); 3,4-dihydroxy 2-butanone 4-phosphate synthase / GTP cyclohydrolase II: ribB_A.
6. 5-Amino-6-(1-D-ribitylamino)uracil + L-3,4-Dihydroxybutan-2-one 4-phosphate => 6,7-Dimethyl-8-(D-ribityl)lumazine. 5-Amino-6-(1-D-ribitylamino)uracil + L-3,4-Dihydroxybutan-2-one 4-phosphate <=> 6,7-Dimethyl-8-(D-ribityl)lumazine + 2 H2O + Orthophosphate (R04457, EC 2.5.1.78). Catalysed by 6,7-dimethyl-8-ribityllumazine synthase: ribH (ACIAD3571).
7. 6,7-Dimethyl-8-(D-ribityl)lumazine => Riboflavin. 2 6,7-Dimethyl-8-(D-ribityl)lumazine <=> Riboflavin + 5-Amino-6-(1-D-ribitylamino)uracil (R00066, EC 2.5.1.9). Catalysed by riboflavin synthase: ribC (ACIAD0249).
8. Riboflavin => FMN. ATP + Riboflavin <=> ADP + FMN (R00549, EC 2.7.1.26). Catalysed by riboflavin kinase / FMN adenylyltransferase: ribF (ACIAD0023).
9. FMN => FAD. ATP + FMN <=> Diphosphate + FAD (R00161, EC 2.7.7.2). Catalysed by riboflavin kinase / FMN adenylyltransferase: ribF.

## Ubiquinone biosynthesis, prokaryotes, chorismate (+ polyprenyl-PP) => ubiquinol (module M00117, partly present)
1. Chorismate <=> 4-Hydroxybenzoate. 4-Hydroxybenzoate + Pyruvate <=> Chorismate (R01302, EC 4.1.3.40). Catalysed by chorismate lyase: ubiC (ACIAD2456).
2. 4-Hydroxybenzoate + all-trans-Polyprenyl diphosphate => 4-Hydroxy-3-polyprenylbenzoate. all-trans-Polyprenyl diphosphate + 4-Hydroxybenzoate <=> 4-Hydroxy-3-polyprenylbenzoate + Diphosphate (R05000, EC 2.5.1.39). Catalysed by 4-hydroxybenzoate polyprenyltransferase: ubiA (ACIAD2455).
3. 4-Hydroxy-3-polyprenylbenzoate => 2-Polyprenylphenol. Reaction R04985. No gene is listed for this step.
4. 2-Polyprenylphenol => 2-Polyprenyl-6-hydroxyphenol. 2-Polyprenylphenol + NADPH + H+ + Oxygen <=> 2-Polyprenyl-6-hydroxyphenol + NADP+ + H2O (R08768, EC 1.14.13.240). Catalysed by 2-polyprenylphenol 6-hydroxylase: ubiF (ACIAD1128).
5. 2-Polyprenyl-6-hydroxyphenol => 2-Polyprenyl-6-methoxyphenol. 2-Polyprenyl-6-hydroxyphenol + S-Adenosyl-L-methionine <=> 2-Polyprenyl-6-methoxyphenol + S-Adenosyl-L-homocysteine (R08769, EC 2.1.1.222). Catalysed by 2-polyprenyl-6-hydroxyphenyl methylase / 3-demethylubiquinone-9 3-methyltransferase: ubiG (ACIAD0044).
6. 2-Polyprenyl-6-methoxyphenol => 2-Methoxy-6-all-trans-polyprenyl-1,4-benzoquinol. 2-Polyprenyl-6-methoxyphenol + Oxygen <=> 2-Methoxy-6-all-trans-polyprenyl-1,4-benzoquinol + H2O (R12658, EC 1.14.13.-). Catalysed by 2-octaprenyl-6-methoxyphenol hydroxylase: ubiH (ACIAD1127).
7. 2-Methoxy-6-all-trans-polyprenyl-1,4-benzoquinol => 5-Methoxy-2-methyl-3-(all-trans-polyprenyl)benzene-1,4-diol. S-Adenosyl-L-methionine + 2-Methoxy-6-all-trans-polyprenyl-1,4-benzoquinol <=> S-Adenosyl-L-homocysteine + 5-Methoxy-2-methyl-3-(all-trans-polyprenyl)benzene-1,4-diol (R09737, EC 2.1.1.201). Catalysed by demethylmenaquinone methyltransferase / 2-methoxy-6-polyprenyl-1,4-benzoquinol methylase: ubiE (ACIAD0384).
8. 5-Methoxy-2-methyl-3-(all-trans-polyprenyl)benzene-1,4-diol => 3-Demethylubiquinol. 5-Methoxy-2-methyl-3-(all-trans-polyprenyl)benzene-1,4-diol + Reduced acceptor + Oxygen <=> 3-Demethylubiquinol + Acceptor + H2O (R12067, EC 1.14.99.60). Catalysed by 3-demethoxyubiquinol 3-hydroxylase: ACIAD2405.
9. 3-Demethylubiquinol => Ubiquinol. S-Adenosyl-L-methionine + 3-Demethylubiquinol <=> S-Adenosyl-L-homocysteine + Ubiquinol (R12657, EC 2.1.1.64). Catalysed by 2-polyprenyl-6-hydroxyphenyl methylase / 3-demethylubiquinone-9 3-methyltransferase: ubiG.

## Tetrahydrofolate biosynthesis, mediated by ribA and trpF, GTP => THF (module M00840, partly present)
1. GTP => 2,5-Diamino-6-(5-phospho-D-ribosylamino)pyrimidin-4(3H)-one. Reaction R00425 (ribA, ribB_A), as in step 1 of module M00125.
2. 2,5-Diamino-6-(5-phospho-D-ribosylamino)pyrimidin-4(3H)-one => Dihydroneopterin phosphate. Reaction R11072. No gene is listed for this step.
3. Dihydroneopterin phosphate => 7,8-Dihydroneopterin. Reaction R04621. No gene is listed for this step.
4. 7,8-Dihydroneopterin => 6-(Hydroxymethyl)-7,8-dihydropterin. 7,8-Dihydroneopterin <=> Glycolaldehyde + 6-(Hydroxymethyl)-7,8-dihydropterin (R03504, EC 4.1.2.25). Catalysed by 7,8-dihydroneopterin aldolase/epimerase/oxygenase: folB (ACIAD2408).
5. 6-(Hydroxymethyl)-7,8-dihydropterin => 6-Hydroxymethyl-7,8-dihydropterin diphosphate. ATP + 6-(Hydroxymethyl)-7,8-dihydropterin <=> AMP + 6-Hydroxymethyl-7,8-dihydropterin diphosphate (R03503, EC 2.7.6.3). Catalysed by 2-amino-4-hydroxy-6-hydroxymethyldihydropteridine diphosphokinase: ACIAD2407, folK (ACIAD3062).
6. From the product of step 4: 6-(Hydroxymethyl)-7,8-dihydropterin => Dihydropteroate. 6-(Hydroxymethyl)-7,8-dihydropterin + 4-Aminobenzoate <=> Dihydropteroate + H2O (R03066, EC 2.5.1.15). Catalysed by dihydropteroate synthase: folP (ACIAD2852).
7. From the product of step 5: 6-Hydroxymethyl-7,8-dihydropterin diphosphate => Dihydropteroate. 6-Hydroxymethyl-7,8-dihydropterin diphosphate + 4-Aminobenzoate <=> Diphosphate + Dihydropteroate (R03067, EC 2.5.1.15). Catalysed by dihydropteroate synthase: folP.
8. Dihydropteroate => Dihydrofolate. ATP + Dihydropteroate + L-Glutamate <=> ADP + Orthophosphate + Dihydrofolate (R02237, EC 6.3.2.12, 6.3.2.17). Catalysed by dihydrofolate synthase / folylpolyglutamate synthase: folC (ACIAD0644).
9. Dihydrofolate <=> Tetrahydrofolate. Tetrahydrofolate + NAD+ <=> Dihydrofolate + NADH + H+ (R00936, EC 1.5.1.3). Catalysed by dihydrofolate reductase: folA (ACIAD0514). Alternatively: Tetrahydrofolate + NADP+ <=> Dihydrofolate + NADPH + H+ (R00939, EC 1.5.1.3). Catalysed by dihydrofolate reductase: folA.

## De novo pyrimidine biosynthesis, glutamine (+ PRPP) => UMP (module M00051, partly present)
1. L-Glutamine => Carbamoyl phosphate. 2 ATP + L-Glutamine + HCO3- + H2O <=> 2 ADP + Orthophosphate + L-Glutamate + Carbamoyl phosphate (R00575, EC 6.3.5.5). Catalysed by carbamoyl-phosphate synthase large subunit: carB (ACIAD2861); carbamoyl-phosphate synthase small subunit: carA (ACIAD2860).
2. Carbamoyl phosphate => N-Carbamoyl-L-aspartate. Carbamoyl phosphate + L-Aspartate <=> Orthophosphate + N-Carbamoyl-L-aspartate (R01397, EC 2.1.3.2). Catalysed by aspartate carbamoyltransferase catalytic subunit: pyrB (ACIAD1270).
3. N-Carbamoyl-L-aspartate => (S)-Dihydroorotate. (S)-Dihydroorotate + H2O <=> N-Carbamoyl-L-aspartate (R01993, EC 3.5.2.3). Catalysed by dihydroorotase: pyrC (ACIAD1150), pyrX (ACIAD1271), ACIAD1419.
4. (S)-Dihydroorotate => Orotate. (S)-Dihydroorotate + Quinone <=> Orotate + Hydroquinone (R01868, EC 1.3.5.2). Catalysed by dihydroorotate dehydrogenase: pyrD (ACIAD1321).
5. Orotate + 5-Phospho-alpha-D-ribose 1-diphosphate => Orotidine 5'-phosphate. Orotidine 5'-phosphate + Diphosphate <=> Orotate + 5-Phospho-alpha-D-ribose 1-diphosphate (R01870, EC 2.4.2.10). Catalysed by orotate phosphoribosyltransferase: pyrE (ACIAD3525).
6. Orotidine 5'-phosphate => UMP. Orotidine 5'-phosphate <=> UMP + CO2 (R00965, EC 4.1.1.23). Catalysed by orotidine-5'-phosphate decarboxylase: pyrF (ACIAD2341).

## NAD biosynthesis, aspartate => quinolinate => NAD (module M00115, partly present)
1. L-Aspartate => Iminoaspartate. L-Aspartate + Oxygen <=> Iminoaspartate + Hydrogen peroxide (R00481, EC 1.4.3.16). Catalysed by L-aspartate oxidase: nadB (ACIAD2587). Alternatively: L-Aspartate + NAD+ <=> Iminoaspartate + NADH + H+ (R07410, EC 1.4.1.21). Catalysed by aspartate dehydrogenase: ACIAD0997. Alternatively: L-Aspartate + NADP+ <=> Iminoaspartate + NADPH + H+ (R07407, EC 1.4.1.21). Catalysed by aspartate dehydrogenase: ACIAD0997.
2. Iminoaspartate => Quinolinate. Quinolinate + 2 H2O + Orthophosphate <=> Iminoaspartate + Glycerone phosphate (R04292, EC 2.5.1.72). Catalysed by quinolinate synthase: nadA (ACIAD0651).
3. Quinolinate => Nicotinate D-ribonucleotide. Nicotinate D-ribonucleotide + Diphosphate + CO2 <=> Quinolinate + 5-Phospho-alpha-D-ribose 1-diphosphate (R03348, EC 2.4.2.19). Catalysed by nicotinate-nucleotide pyrophosphorylase (carboxylating): nadC (ACIAD0062).
4. Nicotinate D-ribonucleotide => Deamino-NAD+. Reaction R03005. No gene is listed for this step.
5. Deamino-NAD+ => NAD+. ATP + Deamino-NAD+ + L-Glutamine + H2O <=> AMP + Diphosphate + NAD+ + L-Glutamate (R00257, EC 6.3.5.1). Catalysed by NAD+ synthase (glutamine-hydrolysing): ACIAD2888.

## Pyridoxal phosphate biosynthesis, erythrose-4P => pyridoxal-P (module M00124, partly present)
1. D-Erythrose 4-phosphate <=> 4-Phospho-D-erythronate. Reaction R01825. No gene is listed for this step.
2. 4-Phospho-D-erythronate <=> 2-Oxo-3-hydroxy-4-phosphobutanoate. 4-Phospho-D-erythronate + NAD+ <=> 2-Oxo-3-hydroxy-4-phosphobutanoate + NADH + H+ (R04210, EC 1.1.1.290). Catalysed by erythronate-4-phosphate dehydrogenase: pdxB (ACIAD2667).
3. 2-Oxo-3-hydroxy-4-phosphobutanoate <=> O-Phospho-4-hydroxy-L-threonine. O-Phospho-4-hydroxy-L-threonine + 2-Oxoglutarate <=> 2-Oxo-3-hydroxy-4-phosphobutanoate + L-Glutamate (R05085, EC 2.6.1.52). Catalysed by phosphoserine aminotransferase: serC (ACIAD2647).
4. O-Phospho-4-hydroxy-L-threonine => 2-Amino-3-oxo-4-phosphonooxybutyrate. O-Phospho-4-hydroxy-L-threonine + NAD+ <=> 2-Amino-3-oxo-4-phosphonooxybutyrate + NADH + H+ (R05681, EC 1.1.1.262). Catalysed by 4-hydroxythreonine-4-phosphate dehydrogenase: pdxA (ACIAD3010).
5. 2-Amino-3-oxo-4-phosphonooxybutyrate => 3-Amino-2-oxopropyl phosphate. 2-Amino-3-oxo-4-phosphonooxybutyrate <=> 3-Amino-2-oxopropyl phosphate + CO2 (R07406, EC 1.1.1.262). Catalysed by 4-hydroxythreonine-4-phosphate dehydrogenase: pdxA.
6. 3-Amino-2-oxopropyl phosphate => Pyridoxine phosphate. 3-Amino-2-oxopropyl phosphate + 1-Deoxy-D-xylulose 5-phosphate <=> Pyridoxine phosphate + Orthophosphate + 2 H2O (R05838, EC 2.6.99.2). Catalysed by pyridoxine 5-phosphate synthase: pdxJ (ACIAD2577).
7. Pyridoxine phosphate => Pyridoxal phosphate. Pyridoxine phosphate + Oxygen <=> Hydrogen peroxide + Pyridoxal phosphate (R00278, EC 1.4.3.5). Catalysed by pyridoxamine 5'-phosphate oxidase: pdxH (ACIAD3501).

## Thiamine biosynthesis, prokaryotes, AIR (+ DXP/glycine) => TMP/TPP (module M00895, partly present)
1. Sulfur-carrier protein => Adenylyl-[sulfur-carrier protein]. Reaction R07459. No gene is listed for this step.
2. Adenylyl-[sulfur-carrier protein] => Thiocarboxy-[sulfur-carrier protein]. Reaction R07461. No gene is listed for this step.
3. New starting compound: Glycine => Iminoglycine. Glycine + Oxygen <=> Iminoglycine + Hydrogen peroxide (R07463, EC 1.4.3.19). Catalysed by glycine oxidase: ACIAD0922.
4. 1-Deoxy-D-xylulose 5-phosphate + Iminoglycine + Thiocarboxy-[sulfur-carrier protein] => 2-[(2R,5Z)-2-Carboxy-4-methylthiazol-5(2H)-ylidene]ethyl phosphate. 1-Deoxy-D-xylulose 5-phosphate + Iminoglycine + Thiocarboxy-[sulfur-carrier protein] <=> 2-[(2R,5Z)-2-Carboxy-4-methylthiazol-5(2H)-ylidene]ethyl phosphate + Sulfur-carrier protein + 2 H2O (R10247, EC 2.8.1.10). Catalysed by thiazole synthase: thiG (ACIAD1308).
5. 2-[(2R,5Z)-2-Carboxy-4-methylthiazol-5(2H)-ylidene]ethyl phosphate => 2-(2-Carboxy-4-methylthiazol-5-yl)ethyl phosphate. Reaction R09977. No gene is listed for this step.
6. New starting compound: Aminoimidazole ribotide => 4-Amino-2-methyl-5-(phosphooxymethyl)pyrimidine. Aminoimidazole ribotide + S-Adenosyl-L-methionine <=> 4-Amino-2-methyl-5-(phosphooxymethyl)pyrimidine + 5'-Deoxyadenosine + L-Methionine + Formate + CO (R03472, EC 4.1.99.17). Catalysed by phosphomethylpyrimidine synthase: thiC (ACIAD0276).
7. 4-Amino-2-methyl-5-(phosphooxymethyl)pyrimidine => 4-Amino-5-hydroxymethyl-2-methylpyrimidine diphosphate. ATP + 4-Amino-2-methyl-5-(phosphooxymethyl)pyrimidine <=> ADP + 4-Amino-5-hydroxymethyl-2-methylpyrimidine diphosphate (R04509, EC 2.7.4.7). Catalysed by hydroxymethylpyrimidine/phosphomethylpyrimidine kinase: thiD (ACIAD0875).
8. 4-Amino-5-hydroxymethyl-2-methylpyrimidine diphosphate + 2-(2-Carboxy-4-methylthiazol-5-yl)ethyl phosphate => Thiamin monophosphate. 4-Amino-5-hydroxymethyl-2-methylpyrimidine diphosphate + 2-(2-Carboxy-4-methylthiazol-5-yl)ethyl phosphate <=> Thiamin monophosphate + Diphosphate + CO2 (R10712, EC 2.5.1.3). Catalysed by thiamine-phosphate pyrophosphorylase: ACIAD1200.
9. Thiamin monophosphate => Thiamin diphosphate. ATP + Thiamin monophosphate <=> ADP + Thiamin diphosphate (R00617, EC 2.7.4.16). Catalysed by thiamine-monophosphate kinase: thiL (ACIAD3573).

## Pantothenate biosynthesis, valine/L-aspartate => pantothenate (module M00119, partly present)
1. L-Valine <=> 3-Methyl-2-oxobutanoic acid. L-Valine + 2-Oxoglutarate <=> 3-Methyl-2-oxobutanoic acid + L-Glutamate (R01214, EC 2.6.1.42). Catalysed by branched-chain amino acid aminotransferase: ilvE (ACIAD0597).
2. 3-Methyl-2-oxobutanoic acid => 2-Dehydropantoate. 5,10-Methylenetetrahydrofolate + 3-Methyl-2-oxobutanoic acid + H2O <=> Tetrahydrofolate + 2-Dehydropantoate (R01226, EC 2.1.2.11). Catalysed by 3-methyl-2-oxobutanoate hydroxymethyltransferase: panB (ACIAD3061).
3. 2-Dehydropantoate => (R)-Pantoate. Reaction R02472. No gene is listed for this step.
4. New starting compound: L-Aspartate => beta-Alanine. L-Aspartate <=> beta-Alanine + CO2 (R00489, EC 4.1.1.11). Catalysed by aspartate 1-decarboxylase: panD (ACIAD2911).
5. (R)-Pantoate + beta-Alanine => Pantothenate. ATP + (R)-Pantoate + beta-Alanine <=> AMP + Diphosphate + Pantothenate (R02473, EC 6.3.2.1). Catalysed by pantoate--beta-alanine ligase: panC (ACIAD3060).

## C1-unit interconversion, prokaryotes (module M00140, partly present)
1. Tetrahydrofolate => 5,10-Methylenetetrahydrofolate. 5,10-Methylenetetrahydrofolate + Glycine + H2O <=> Tetrahydrofolate + L-Serine (R00945, EC 2.1.2.1). Catalysed by glycine hydroxymethyltransferase: glyA (ACIAD2255).
2. 5,10-Methylenetetrahydrofolate <=> 5,10-Methenyltetrahydrofolate. 5,10-Methylenetetrahydrofolate + NADP+ <=> 5,10-Methenyltetrahydrofolate + NADPH (R01220, EC 1.5.1.5). Catalysed by methylenetetrahydrofolate dehydrogenase (NADP+) / methenyltetrahydrofolate cyclohydrolase: folD (ACIAD2553), folD (ACIAD2847).
3. 5,10-Methenyltetrahydrofolate <=> 10-Formyltetrahydrofolate. 5,10-Methenyltetrahydrofolate + H2O <=> 10-Formyltetrahydrofolate + H+ (R01655, EC 3.5.4.9). Catalysed by methylenetetrahydrofolate dehydrogenase (NADP+) / methenyltetrahydrofolate cyclohydrolase: folD.
4. 10-Formyltetrahydrofolate => Tetrahydrofolate. Reaction R00943. No gene is listed for this step.

## Further reactions
- Demethylmenaquinol => Menaquinol. Demethylmenaquinol + S-Adenosyl-L-methionine <=> Menaquinol + S-Adenosyl-L-homocysteine (R09736, EC 2.1.1.163). Catalysed by demethylmenaquinone methyltransferase / 2-methoxy-6-polyprenyl-1,4-benzoquinol methylase: ubiE.
- Cob(II)yrinate a,c diamide => Adenosyl cobyrinate a,c diamide. 2 ATP + 2 Cob(II)yrinate a,c diamide + [Reduced NADPH---hemoprotein reductase] <=> 2 Triphosphate + 2 Adenosyl cobyrinate a,c diamide + [Oxidized NADPH---hemoprotein reductase] (R12184, EC 2.5.1.17). Catalysed by cob(I)alamin adenosyltransferase: ACIAD0633.
- Adenosyl cobyrinate a,c diamide => Adenosyl cobyrinate hexaamide. Adenosyl cobyrinate a,c diamide + 4 L-Glutamine + 4 ATP + 4 H2O <=> Adenosyl cobyrinate hexaamide + 4 L-Glutamate + 4 Orthophosphate + 4 ADP (R05225, EC 6.3.5.10). Catalysed by adenosylcobyric acid synthase: cobQ (ACIAD1071).
- Coproporphyrin III => Fe-coproporphyrin III. Fe-coproporphyrin III + 2 H+ <=> Coproporphyrin III + Fe2+ (R11329, EC 4.99.1.9). Catalysed by protoporphyrin/coproporphyrin ferrochelatase: hemH.
- D-Glucose 1-phosphate => UDP-glucose. UTP + D-Glucose 1-phosphate <=> Diphosphate + UDP-glucose (R00289, EC 2.7.7.9). Catalysed by UTP--glucose-1-phosphate uridylyltransferase: galU (ACIAD0099).
- UDP-glucose => UDP-glucuronate. UDP-glucose + H2O + 2 NAD+ <=> UDP-glucuronate + 2 NADH + 2 H+ (R00286, EC 1.1.1.22). Catalysed by UDPglucose 6-dehydrogenase: ugd (ACIAD0072), ACIAD0100.
- L-Gulonate => L-Gulono-1,4-lactone. L-Gulono-1,4-lactone + H2O <=> L-Gulonate (R02933, EC 3.1.1.17). Catalysed by gluconolactonase: ACIAD2819.
- GTP => (8S)-3',8-Cyclo-7,8-dihydroguanosine 5'-triphosphate. GTP + S-Adenosyl-L-methionine + Reduced acceptor <=> (8S)-3',8-Cyclo-7,8-dihydroguanosine 5'-triphosphate + 5'-Deoxyadenosine + L-Methionine + Acceptor (R09394, EC 4.1.99.22). Catalysed by GTP 3',8-cyclase: moaA (ACIAD1906).
- Precursor Z => Molybdopterin. Precursor Z + 2 Thiocarboxy-[sulfur-carrier protein] <=> Molybdopterin + 2 Sulfur-carrier protein (R09395, EC 2.8.1.12). Catalysed by molybdopterin synthase catalytic subunit: moaE (ACIAD1904).
- Adenylated molybdopterin => Molybdoenzyme molybdenum cofactor. Adenylated molybdopterin + Molybdate <=> Molybdoenzyme molybdenum cofactor + AMP + H2O (R09735, EC 2.10.1.1). Catalysed by molybdopterin molybdotransferase: moeA (ACIAD1902).
- 3-Aminopropanal => beta-Alanine. 3-Aminopropanal + NAD+ + H2O <=> beta-Alanine + NADH + H+ (R00904, EC 1.2.1.3). Catalysed by aldehyde dehydrogenase (NAD+): ACIAD1577.
- 8-Amino-7-(carboxyamino)nonanoate => Dethiobiotin. 8-Amino-7-(carboxyamino)nonanoate + ATP <=> Dethiobiotin + ADP + Orthophosphate (R12934, EC 6.3.3.3). Catalysed by dethiobiotin synthetase: bioD.
- Chorismate => 4-Amino-4-deoxychorismate. Chorismate + L-Glutamine <=> 4-Amino-4-deoxychorismate + L-Glutamate (R01716, EC 2.6.1.85). Catalysed by para-aminobenzoate synthetase component I: pabB (ACIAD0665).
- 4-Amino-4-deoxychorismate => 4-Aminobenzoate. 4-Amino-4-deoxychorismate <=> 4-Aminobenzoate + Pyruvate (R05553, EC 4.1.3.38). Catalysed by 4-amino-4-deoxychorismate lyase: pabC (ACIAD2590).
- Heme => Heme O. Heme + H2O + trans,trans-Farnesyl diphosphate <=> Heme O + Diphosphate (R07411, EC 2.5.1.141). Catalysed by heme o synthase: cyoE (ACIAD2429).
- GTP => 7,8-Dihydroneopterin 3'-triphosphate. GTP + H2O <=> 7,8-Dihydroneopterin 3'-triphosphate + Formate (R00424, EC 3.5.4.16). Catalysed by GTP cyclohydrolase IA: folE (ACIAD2470); GTP cyclohydrolase IB: ACIAD1740.
- 7,8-Dihydroneopterin 3'-triphosphate => 6-Pyruvoyltetrahydropterin. 7,8-Dihydroneopterin 3'-triphosphate <=> 6-Pyruvoyltetrahydropterin + Triphosphate (R04286, EC 4.2.3.12). Catalysed by 6-pyruvoyltetrahydropterin/6-carboxytetrahydropterin synthase: ACIAD2353.
- 4-Methyl-5-(2-phosphooxyethyl)thiazole + 4-Amino-5-hydroxymethyl-2-methylpyrimidine diphosphate => Thiamin monophosphate. 4-Amino-5-hydroxymethyl-2-methylpyrimidine diphosphate + 4-Methyl-5-(2-phosphooxyethyl)thiazole <=> Diphosphate + Thiamin monophosphate (R03223, EC 2.5.1.3). Catalysed by thiamine-phosphate pyrophosphorylase: ACIAD1200.
- NAD+ => NADP+. ATP + NAD+ <=> ADP + NADP+ (R00104, EC 2.7.1.23). Catalysed by NAD+ kinase: ACIAD2231.
- Dihydrofolate <=> Folate. Dihydrofolate + NAD+ <=> Folate + NADH + H+ (R02235, EC 1.5.1.3). Catalysed by dihydrofolate reductase: folA.
- Folate => Tetrahydrofolate. Tetrahydrofolate + 2 NAD+ <=> Folate + 2 NADH + 2 H+ (R00937, EC 1.5.1.3). Catalysed by dihydrofolate reductase: folA.
- Tetrahydrofolate <=> THF-L-glutamate. ATP + Tetrahydrofolate + L-Glutamate <=> ADP + Orthophosphate + THF-L-glutamate (R00942, EC 6.3.2.17). Catalysed by dihydrofolate synthase / folylpolyglutamate synthase: folC.
- Folate => Tetrahydrofolate. Tetrahydrofolate + 2 NADP+ <=> Folate + 2 NADPH + 2 H+ (R00940, EC 1.5.1.3). Catalysed by dihydrofolate reductase: folA.
- Dihydrofolate <=> Folate. Dihydrofolate + NADP+ <=> Folate + NADPH + H+ (R02236, EC 1.5.1.3). Catalysed by dihydrofolate reductase: folA.
- Thiamine => 5-(2-Hydroxyethyl)-4-methylthiazole + 4-Amino-5-hydroxymethyl-2-methylpyrimidine. Thiamine + H2O <=> 4-Amino-5-hydroxymethyl-2-methylpyrimidine + 5-(2-Hydroxyethyl)-4-methylthiazole + H+ (R02133, EC 3.5.99.2). Catalysed by thiaminase (transcriptional activator TenA): ACIAD3452.
- 4-Amino-5-hydroxymethyl-2-methylpyrimidine => 4-Amino-2-methyl-5-(phosphooxymethyl)pyrimidine. ATP + 4-Amino-5-hydroxymethyl-2-methylpyrimidine <=> ADP + 4-Amino-2-methyl-5-(phosphooxymethyl)pyrimidine (R03471, EC 2.7.1.49). Catalysed by hydroxymethylpyrimidine/phosphomethylpyrimidine kinase: thiD.
- 5-(2-Hydroxyethyl)-4-methylthiazole => 4-Methyl-5-(2-phosphooxyethyl)thiazole. ATP + 5-(2-Hydroxyethyl)-4-methylthiazole <=> ADP + 4-Methyl-5-(2-phosphooxyethyl)thiazole (R04448, EC 2.7.1.50). Catalysed by hydroxyethylthiazole kinase: thiM (ACIAD2011).
- Enzyme N6-(dihydrolipoyl)lysine <=> Enzyme N6-(lipoyl)lysine. Enzyme N6-(dihydrolipoyl)lysine + NAD+ <=> Enzyme N6-(lipoyl)lysine + NADH + H+ (R07618, EC 1.8.1.4). Catalysed by dihydrolipoyl dehydrogenase: acoL (ACIAD1020), lpd (ACIAD2874), ACIAD3145.
- L-Methionine => S-Adenosyl-L-methionine. Orthophosphate + Diphosphate + S-Adenosyl-L-methionine <=> ATP + L-Methionine + H2O (R00177, EC 2.5.1.6). Catalysed by S-adenosylmethionine synthetase: metK (ACIAD2037).
- Nicotinamide => Nicotinate. Nicotinamide + H2O <=> Nicotinate + Ammonia (R01268, EC 3.5.1.19). Catalysed by nicotinamidase/pyrazinamidase: pncA (ACIAD3584).
- Nicotinate => Nicotinate D-ribonucleotide. Nicotinate D-ribonucleotide + Diphosphate + ADP + Orthophosphate <=> Nicotinate + 5-Phospho-alpha-D-ribose 1-diphosphate + ATP + H2O + H+ (R01724, EC 6.3.4.21). Catalysed by nicotinate phosphoribosyltransferase: pncB (ACIAD3562).
- Cob(I)alamin => Cobamide coenzyme. ATP + Cob(I)alamin <=> Triphosphate + Cobamide coenzyme (R01492, EC 2.5.1.17). Catalysed by cob(I)alamin adenosyltransferase: ACIAD0633.
- L-Cysteine => [Enzyme]-S-sulfanylcysteine. [Enzyme]-cysteine + L-Cysteine <=> [Enzyme]-S-sulfanylcysteine + L-Alanine (R07460, EC 2.8.1.7). Catalysed by cysteine desulfurase: iscS (ACIAD1404).
- 7,8-Dihydrobiopterin => Tetrahydrobiopterin. Tetrahydrobiopterin + NADP+ <=> 7,8-Dihydrobiopterin + NADPH + H+ (R11765, EC 1.5.1.3). Catalysed by dihydrofolate reductase: folA.
- THF-polyglutamate <=> THF-polyglutamate. ATP + THF-polyglutamate(n) + L-Glutamate <=> ADP + Orthophosphate + THF-polyglutamate(n+1) (R04241, EC 6.3.2.17). Catalysed by dihydrofolate synthase / folylpolyglutamate synthase: folC.

## Modules complete in this genome
- Adenine ribonucleotide biosynthesis, IMP => ADP,ATP (M00049)
- Pyrimidine ribonucleotide biosynthesis, UMP => UDP/UTP,CDP/CTP (M00052)
- Glutathione biosynthesis, glutamate => glutathione (M00118)
- Coenzyme A biosynthesis, pantothenate => CoA (M00120)
- Heme biosynthesis, plants and bacteria, glutamate => heme (M00121)
- Biotin biosynthesis, pimeloyl-ACP/CoA => biotin (M00123)
- Pimeloyl-ACP biosynthesis, BioC-BioH pathway, malonyl-ACP => pimeloyl-ACP (M00572)
- Siroheme biosynthesis, glutamyl-tRNA => siroheme (M00846)
- Lipoic acid biosynthesis, plants and bacteria, octanoyl-ACP => dihydrolipoyl-E2/H (M00881)
